1262875.0 (lanl/friendlyNets): Alanine, aspartate and glutamate metabolism
Organism: Eggerthella sp. CAG:209
12 reactions and 16 genes.
The model file names no subsystems; reactions are grouped by the subsystem or pathway that their identifiers have in BiGG, VMH, KEGG or MetaCyc, so a group may be only a fragment of its pathway.

1. L-Aspartic acid:oxygen oxidoreductase (deaminating), EC 1.4.3.16, 1.4.3.2
   O2 + H2O + L-Aspartate => NH3 + H2O2 + Oxaloacetate  (cytosol)
   Genes: CDB33280.1

2. L-Aspartate:2-oxoglutarate aminotransferase, EC 2.6.1.1
   2-Oxoglutarate + L-Aspartate <=> L-Glutamate + Oxaloacetate  (cytosol)
   Genes: CDB33165.1 or CDB33164.1 or CDB33165.1 or CDB33164.1

3. L-Alanine:2-oxoglutarate aminotransferase, EC 2.6.1.2
   2-Oxoglutarate + L-Alanine <=> Pyruvate + L-Glutamate  (cytosol)
   Genes: CDB32982.1

4. L-glutamine:D-fructose-6-phosphate isomerase (deaminating), EC 2.6.1.16
   L-Glutamine + D-fructose-6-phosphate <=> D-Glucosamine phosphate + L-Glutamate  (cytosol)
   Genes: CDB33488.1

5. L-Glutamate:ammonia ligase (ADP-forming), EC 6.3.1.2
   ATP + NH3 + L-Glutamate => ADP + Phosphate + L-Glutamine + H+  (cytosol)
   Genes: CDB34254.1 or CDB34100.1

6. L-Glutamine amidohydrolase, EC 3.5.1.2, 3.5.1.38, 6.3.5.4
   H2O + L-Glutamine => NH3 + L-Glutamate  (cytosol)
   Genes: CDB33601.1 or CDB33600.1 or CDB33435.1

7. L-Glutamate:NADP+ oxidoreductase (deaminating), EC 1.4.1.3, 1.4.1.4
   H2O + NADP + L-Glutamate <=> NADPH + NH3 + 2-Oxoglutarate + H+  (cytosol)
   Genes: CDB33122.1 or CDB33822.1 or CDB33821.1

8. L-Glutamate:NADP+ oxidoreductase (transaminating), EC 1.4.1.13
   NADP + 2 L-Glutamate <=> NADPH + 2-Oxoglutarate + L-Glutamine + H+  (cytosol)
   Genes: CDB33822.1 and CDB33821.1

9. Carbon-dioxide:ammonia ligase (ADP-forming,carbamate-phosphorylating), EC 6.3.4.16, 6.3.4.16-
   H2O + 2 ATP + CO2 + NH3 => Carbamoylphosphate + 2 ADP + Phosphate + 3 H+  (cytosol)
   Genes: CDB33928.1

10. L-Citrulline:L-aspartate ligase (AMP-forming), EC 6.3.4.5
   Citrulline + ATP + L-Aspartate => PPi + AMP + 2 H+ + L-Argininosuccinate  (cytosol)
   Genes: CDB33206.1

11. 2-(Nomega-L-arginino)succinate arginine-lyase (fumarate-forming), EC 4.3.2.1
   L-Argininosuccinate <=> L-Arginine + Fumarate  (cytosol)
   Genes: CDB33205.1

12. (S)-1-pyrroline-5-carboxylate:NAD+ oxidoreductase, EC 1.5.1.12
   2 H2O + NAD + 1-Pyrroline-5-carboxylate => NADH + L-Glutamate + H+  (cytosol)

Genes: CDB33280.1, CDB32982.1, CDB33205.1, CDB33488.1, CDB34254.1, CDB34100.1, CDB33928.1, CDB33601.1, CDB33600.1, CDB33435.1, CDB33122.1, CDB33822.1, CDB33821.1, CDB33165.1, CDB33164.1, CDB33206.1